A KEGG organism pathway
Organism: Subdoligranulum variabile (Prokaryotes > Bacteria > Clostridia > Subdoligranulum) (part 2 of 4)
The steps and any description are KEGG's general ones. This genome's genes are matched to them by orthology.

[Reaction sequence 23 (genes listed for only part of it)]
2) 5-Phosphoribosylamine <=> 5'-Phosphoribosylglycinamide. ATP + 5-Phosphoribosylamine + Glycine <=> ADP + Orthophosphate + 5'-Phosphoribosylglycinamide (R04144, EC 6.3.4.13). Catalysed by phosphoribosylamine---glycine ligase: purD (NQ490_01220).
3) 5'-Phosphoribosylglycinamide <=> 5'-Phosphoribosyl-N-formylglycinamide. 10-Formyltetrahydrofolate + 5'-Phosphoribosylglycinamide <=> Tetrahydrofolate + 5'-Phosphoribosyl-N-formylglycinamide (R04325, EC 2.1.2.2). Catalysed by phosphoribosylglycinamide formyltransferase 1: purN (NQ490_01205).
4) 5'-Phosphoribosyl-N-formylglycinamide <=> 2-(Formamido)-N1-(5'-phosphoribosyl)acetamidine. ATP + 5'-Phosphoribosyl-N-formylglycinamide + L-Glutamine + H2O <=> ADP + Orthophosphate + 2-(Formamido)-N1-(5'-phosphoribosyl)acetamidine + L-Glutamate (R04463, EC 6.3.5.3). Catalysed by phosphoribosylformylglycinamidine synthase: NQ490_01225.
5) 2-(Formamido)-N1-(5'-phosphoribosyl)acetamidine <=> Aminoimidazole ribotide. ATP + 2-(Formamido)-N1-(5'-phosphoribosyl)acetamidine <=> ADP + Orthophosphate + Aminoimidazole ribotide (R04208, EC 6.3.3.1). Catalysed by phosphoribosylformylglycinamidine cyclo-ligase: purM (NQ490_01200).
6) Aminoimidazole ribotide <=> 5-Carboxyamino-1-(5-phospho-D-ribosyl)imidazole. Reaction R07404. No gene is listed for this step.
7) 5-Carboxyamino-1-(5-phospho-D-ribosyl)imidazole <=> 1-(5-Phospho-D-ribosyl)-5-amino-4-imidazolecarboxylate (R07405, EC 5.4.99.18). Catalysed by 5-(carboxyamino)imidazole ribonucleotide mutase: purE (NQ490_01185).
8) 1-(5-Phospho-D-ribosyl)-5-amino-4-imidazolecarboxylate <=> 1-(5'-Phosphoribosyl)-5-amino-4-(N-succinocarboxamide)-imidazole. ATP + 1-(5-Phospho-D-ribosyl)-5-amino-4-imidazolecarboxylate + L-Aspartate <=> ADP + Orthophosphate + 1-(5'-Phosphoribosyl)-5-amino-4-(N-succinocarboxamide)-imidazole (R04591, EC 6.3.2.6). Catalysed by phosphoribosylaminoimidazole-succinocarboxamide synthase: NQ490_01190.
9) 1-(5'-Phosphoribosyl)-5-amino-4-(N-succinocarboxamide)-imidazole <=> 1-(5'-Phosphoribosyl)-5-amino-4-imidazolecarboxamide. 1-(5'-Phosphoribosyl)-5-amino-4-(N-succinocarboxamide)-imidazole <=> Fumarate + 1-(5'-Phosphoribosyl)-5-amino-4-imidazolecarboxamide (R04559, EC 4.3.2.2). Catalysed by adenylosuccinate lyase: purB (NQ490_01230).
10) 1-(5'-Phosphoribosyl)-5-amino-4-imidazolecarboxamide <=> 1-(5'-Phosphoribosyl)-5-formamido-4-imidazolecarboxamide. 10-Formyltetrahydrofolate + 1-(5'-Phosphoribosyl)-5-amino-4-imidazolecarboxamide <=> Tetrahydrofolate + 1-(5'-Phosphoribosyl)-5-formamido-4-imidazolecarboxamide (R04560, EC 2.1.2.3). Catalysed by phosphoribosylaminoimidazolecarboxamide formyltransferase / IMP cyclohydrolase: NQ490_01215.
11) 1-(5'-Phosphoribosyl)-5-formamido-4-imidazolecarboxamide <=> IMP. IMP + H2O <=> 1-(5'-Phosphoribosyl)-5-formamido-4-imidazolecarboxamide (R01127, EC 3.5.4.10). Catalysed by phosphoribosylaminoimidazolecarboxamide formyltransferase / IMP cyclohydrolase: NQ490_01215.

[Reaction sequence 24 (genes listed for only part of it)]
1) 5-Phospho-alpha-D-ribose 1-diphosphate <=> 1-(5-Phospho-D-ribosyl)-ATP. Reaction R01071. No gene is listed for this step.
2) 1-(5-Phospho-D-ribosyl)-ATP <=> Phosphoribosyl-AMP. 1-(5-Phospho-D-ribosyl)-ATP + H2O <=> Phosphoribosyl-AMP + Diphosphate (R04035, EC 3.6.1.31). Catalysed by phosphoribosyl-AMP cyclohydrolase / phosphoribosyl-ATP pyrophosphohydrolase: hisIE (NQ490_12130).
3) Phosphoribosyl-AMP <=> 5-(5-Phospho-D-ribosylaminoformimino)-1-(5-phosphoribosyl)-imidazole-4-carboxamide. Phosphoribosyl-AMP + H2O <=> 5-(5-Phospho-D-ribosylaminoformimino)-1-(5-phosphoribosyl)-imidazole-4-carboxamide (R04037, EC 3.5.4.19). Catalysed by phosphoribosyl-AMP cyclohydrolase / phosphoribosyl-ATP pyrophosphohydrolase: hisIE.
4) 5-(5-Phospho-D-ribosylaminoformimino)-1-(5-phosphoribosyl)-imidazole-4-carboxamide <=> N-(5'-Phospho-D-1'-ribulosylformimino)-5-amino-1-(5''-phospho-D-ribosyl)-4-imidazolecarboxamide (R04640, EC 5.3.1.16). Catalysed by phosphoribosylformimino-5-aminoimidazole carboxamide ribotide isomerase: hisA (NQ490_12120).
5) N-(5'-Phospho-D-1'-ribulosylformimino)-5-amino-1-(5''-phospho-D-ribosyl)-4-imidazolecarboxamide <=> D-erythro-1-(Imidazol-4-yl)glycerol 3-phosphate. N-(5'-Phospho-D-1'-ribulosylformimino)-5-amino-1-(5''-phospho-D-ribosyl)-4-imidazolecarboxamide + L-Glutamine <=> D-erythro-1-(Imidazol-4-yl)glycerol 3-phosphate + 1-(5'-Phosphoribosyl)-5-amino-4-imidazolecarboxamide + L-Glutamate (R04558, EC 4.3.2.10). Catalysed by imidazole glycerol-phosphate synthase subunit HisF: NQ490_04005, hisF (NQ490_12125); imidazole glycerol-phosphate synthase subunit HisH: hisH (NQ490_04000), hisH (NQ490_12115).
6) D-erythro-1-(Imidazol-4-yl)glycerol 3-phosphate <=> 3-(Imidazol-4-yl)-2-oxopropyl phosphate. D-erythro-1-(Imidazol-4-yl)glycerol 3-phosphate <=> 3-(Imidazol-4-yl)-2-oxopropyl phosphate + H2O (R03457, EC 4.2.1.19). Catalysed by imidazoleglycerol-phosphate dehydratase: hisB (NQ490_09675).
7) 3-(Imidazol-4-yl)-2-oxopropyl phosphate <=> L-Histidinol phosphate. L-Histidinol phosphate + 2-Oxoglutarate <=> 3-(Imidazol-4-yl)-2-oxopropyl phosphate + L-Glutamate (R03243, EC 2.6.1.9). Catalysed by histidinol-phosphate aminotransferase: hisC (NQ490_12110).
8) L-Histidinol phosphate <=> L-Histidinol. Reaction R03013. No gene is listed for this step.
9) L-Histidinol <=> L-Histidinal. L-Histidinol + NAD+ <=> L-Histidinal + NADH + H+ (R03012, EC 1.1.1.23). Catalysed by histidinol dehydrogenase: hisD (NQ490_12105).
10) L-Histidinal <=> L-Histidine. L-Histidinal + H2O + NAD+ <=> L-Histidine + NADH + H+ (R01163, EC 1.1.1.23). Catalysed by histidinol dehydrogenase: hisD.

[Reaction sequence 25 (genes listed for only part of it)]
1) alpha-D-Glucose <=> alpha-D-Glucose 6-phosphate. Reaction R01786 or R02189 or R09085. No gene is listed for this step.
2) alpha-D-Glucose 6-phosphate <=> D-Fructose 6-phosphate (R13199, EC 5.3.1.9). Catalysed by glucose-6-phosphate isomerase: NQ490_00360.
3) D-Fructose 6-phosphate <=> D-Fructose 1,6-bisphosphate. ATP + D-Fructose 6-phosphate <=> ADP + D-Fructose 1,6-bisphosphate (R00756, EC 2.7.1.11). Catalysed by 6-phosphofructokinase 1: pfkA (NQ490_14470); ATP-dependent phosphofructokinase / diphosphate-dependent phosphofructokinase: NQ490_03860, NQ490_03865, NQ490_04745, NQ490_13490.
4) D-Fructose 1,6-bisphosphate <=> Glycerone phosphate + D-Glyceraldehyde 3-phosphate. Reaction R01068 (NQ490_05465, fba), as in step 5 of reaction sequence 22.
5) Glycerone phosphate <=> D-Glyceraldehyde 3-phosphate. Reaction R01015 (tpiA), as in step 4 of reaction sequence 22.
6) D-Glyceraldehyde 3-phosphate <=> 3-Phospho-D-glyceroyl phosphate. Reaction R01061 (gap), as in step 3 of reaction sequence 22.
7) 3-Phospho-D-glyceroyl phosphate <=> 3-Phospho-D-glycerate. Reaction R01512 (NQ490_03555), as in step 2 of reaction sequence 22.
8) 3-Phospho-D-glycerate <=> 2-Phospho-D-glycerate. 2-Phospho-D-glycerate <=> 3-Phospho-D-glycerate (R01518, EC 5.4.2.12). Catalysed by 2,3-bisphosphoglycerate-independent phosphoglycerate mutase: gpmI (NQ490_03545).
9) 2-Phospho-D-glycerate <=> Phosphoenolpyruvate. Reaction R00658. No gene is listed for this step.
10) Phosphoenolpyruvate <=> Pyruvate. ATP + Pyruvate <=> ADP + Phosphoenolpyruvate (R00200, EC 2.7.1.40). Catalysed by pyruvate kinase: pyk (NQ490_00570).

[Reaction sequence 26 (genes listed for only part of it)]
1) L-Aspartate <=> 4-Phospho-L-aspartate. Reaction R00480 (NQ490_01655), as in step 1 of reaction sequence 3.
2) 4-Phospho-L-aspartate <=> L-Aspartate 4-semialdehyde. Reaction R02291 (asd), as in step 2 of reaction sequence 3.
3) L-Aspartate 4-semialdehyde <=> L-Homoserine. Reaction R01773 (NQ490_01665), as in step 3 of reaction sequence 5. Alternatively: Reaction R01775 (NQ490_01665), as in step 3 of reaction sequence 5.
4) L-Homoserine <=> O-Succinyl-L-homoserine. Succinyl-CoA + L-Homoserine <=> CoA + O-Succinyl-L-homoserine (R01777, EC 2.3.1.46). Catalysed by homoserine O-succinyltransferase/O-acetyltransferase: metA (NQ490_01165).
5) O-Succinyl-L-homoserine <=> L-Cystathionine. Reaction R03260. No gene is listed for this step.
6) From the product of step 3: L-Homoserine <=> O-Phospho-L-homoserine. Reaction R01771 (thrB), as in step 4 of reaction sequence 5.
7) O-Phospho-L-homoserine <=> L-Cystathionine. Reaction R13363. No gene is listed for this step.
8) L-Cystathionine <=> L-Homocysteine. L-Cystathionine + H2O <=> L-Homocysteine + Ammonia + Pyruvate (R01286, EC 4.4.1.13). Catalysed by cysteine-S-conjugate beta-lyase: NQ490_10030.
9) L-Homocysteine <=> L-Methionine. 5-Methyltetrahydrofolate + L-Homocysteine <=> Tetrahydrofolate + L-Methionine (R00946, EC 2.1.1.13). Catalysed by 5-methyltetrahydrofolate--homocysteine methyltransferase: NQ490_00775.

[Reaction sequence 27 (genes listed for only part of it)]
1) Malonyl-[acyl-carrier protein] <=> Malonyl-[acp] methyl ester. Reaction R09543. No gene is listed for this step.
2) Malonyl-[acp] methyl ester <=> 3-Ketoglutaryl-[acp] methyl ester. Malonyl-[acp] methyl ester + Malonyl-[acyl-carrier protein] <=> 3-Ketoglutaryl-[acp] methyl ester + CO2 + Acyl-carrier protein (R10115, EC 2.3.1.179). Catalysed by 3-oxoacyl-[acyl-carrier-protein] synthase II: fabF.
3) 3-Ketoglutaryl-[acp] methyl ester <=> 3-Hydroxyglutaryl-[acp] methyl ester. 3-Ketoglutaryl-[acp] methyl ester + NADPH + H+ <=> 3-Hydroxyglutaryl-[acp] methyl ester + NADP+ (R10116, EC 1.1.1.100). Catalysed by 3-oxoacyl-[acyl-carrier protein] reductase: fabG.
4) 3-Hydroxyglutaryl-[acp] methyl ester <=> Enoylglutaryl-[acp] methyl ester. 3-Hydroxyglutaryl-[acp] methyl ester <=> Enoylglutaryl-[acp] methyl ester + H2O (R10117, EC 4.2.1.59). Catalysed by 3-hydroxyacyl-[acyl-carrier-protein] dehydratase: fabZ.
5) Enoylglutaryl-[acp] methyl ester <=> Glutaryl-[acp] methyl ester. Reaction R10118. No gene is listed for this step.
6) Glutaryl-[acp] methyl ester <=> 3-Ketopimeloyl-[acp] methyl ester. Glutaryl-[acp] methyl ester + Malonyl-[acyl-carrier protein] <=> 3-Ketopimeloyl-[acp] methyl ester + CO2 + Acyl-carrier protein (R10119, EC 2.3.1.179). Catalysed by 3-oxoacyl-[acyl-carrier-protein] synthase II: fabF.
7) 3-Ketopimeloyl-[acp] methyl ester <=> 3-Hydroxypimeloyl-[acp] methyl ester. 3-Ketopimeloyl-[acp] methyl ester + NADPH + H+ <=> 3-Hydroxypimeloyl-[acp] methyl ester + NADP+ (R10120, EC 1.1.1.100). Catalysed by 3-oxoacyl-[acyl-carrier protein] reductase: fabG.
8) 3-Hydroxypimeloyl-[acp] methyl ester <=> Enoylpimeloyl-[acp] methyl ester. 3-Hydroxypimeloyl-[acp] methyl ester <=> Enoylpimeloyl-[acp] methyl ester + H2O (R10121, EC 4.2.1.59). Catalysed by 3-hydroxyacyl-[acyl-carrier-protein] dehydratase: fabZ.
9) Enoylpimeloyl-[acp] methyl ester <=> Pimeloyl-[acyl-carrier protein] methyl ester. Reaction R10122. No gene is listed for this step.
10) Pimeloyl-[acyl-carrier protein] methyl ester <=> Pimeloyl-[acyl-carrier protein]. Reaction R09725. No gene is listed for this step.

[Reaction sequence 28 (genes listed for only part of it)]
1) D-Fructose 6-phosphate <=> D-Glucosamine 6-phosphate. L-Glutamine + D-Fructose 6-phosphate <=> L-Glutamate + D-Glucosamine 6-phosphate (R00768, EC 2.6.1.16). Catalysed by glutamine---fructose-6-phosphate transaminase (isomerizing): glmS (NQ490_13040).
2) D-Glucosamine 6-phosphate <=> alpha-D-Glucosamine 1-phosphate. alpha-D-Glucosamine 1-phosphate <=> D-Glucosamine 6-phosphate (R02060, EC 5.4.2.10). Catalysed by phosphoglucosamine mutase: glmM (NQ490_04130).
3) alpha-D-Glucosamine 1-phosphate <=> N-Acetyl-alpha-D-glucosamine 1-phosphate. Acetyl-CoA + alpha-D-Glucosamine 1-phosphate <=> CoA + N-Acetyl-alpha-D-glucosamine 1-phosphate (R05332, EC 2.3.1.157). Catalysed by glucosamine-1-phosphate N-acetyltransferase: NQ490_01975.
4) N-Acetyl-alpha-D-glucosamine 1-phosphate <=> UDP-N-acetyl-alpha-D-glucosamine. Reaction R00416. No gene is listed for this step.
5) UDP-N-acetyl-alpha-D-glucosamine <=> UDP-N-acetyl-3-(1-carboxyvinyl)-D-glucosamine. Phosphoenolpyruvate + UDP-N-acetyl-alpha-D-glucosamine <=> UDP-N-acetyl-3-(1-carboxyvinyl)-D-glucosamine + Orthophosphate (R00660, EC 2.5.1.7). Catalysed by UDP-N-acetylglucosamine 1-carboxyvinyltransferase: NQ490_00390, NQ490_13165.
6) UDP-N-acetyl-3-(1-carboxyvinyl)-D-glucosamine <=> UDP-N-acetylmuramate. UDP-N-acetylmuramate + NAD+ <=> UDP-N-acetyl-3-(1-carboxyvinyl)-D-glucosamine + NADH + H+ (R03191, EC 1.3.1.98). Catalysed by UDP-N-acetylmuramate dehydrogenase: murB (NQ490_14450). Alternatively: UDP-N-acetylmuramate + NADP+ <=> UDP-N-acetyl-3-(1-carboxyvinyl)-D-glucosamine + NADPH + H+ (R03192, EC 1.3.1.98). Catalysed by UDP-N-acetylmuramate dehydrogenase: murB.

[Reaction sequence 29 (genes listed for only part of it)]
1) Cob(II)yrinate a,c diamide <=> Adenosyl cobyrinate a,c diamide. 2 ATP + 2 Cob(II)yrinate a,c diamide + [Reduced NADPH---hemoprotein reductase] <=> 2 Triphosphate + 2 Adenosyl cobyrinate a,c diamide + [Oxidized NADPH---hemoprotein reductase] (R12184, EC 2.5.1.17). Catalysed by cob(I)alamin adenosyltransferase: NQ490_14825.
2) Adenosyl cobyrinate a,c diamide <=> Adenosyl cobyrinate hexaamide. Adenosyl cobyrinate a,c diamide + 4 L-Glutamine + 4 ATP + 4 H2O <=> Adenosyl cobyrinate hexaamide + 4 L-Glutamate + 4 Orthophosphate + 4 ADP (R05225, EC 6.3.5.10). Catalysed by adenosylcobyric acid synthase: NQ490_00675.
3) Adenosyl cobyrinate hexaamide <=> Adenosyl cobinamide. ATP + Adenosyl cobyrinate hexaamide + (R)-1-Aminopropan-2-ol <=> ADP + Orthophosphate + Adenosyl cobinamide (R07302, EC 6.3.1.10). Catalysed by adenosylcobinamide-phosphate synthase: cbiB (NQ490_00685).
4) Adenosyl cobinamide <=> Adenosyl cobinamide phosphate. Reaction R05221 or R06558. No gene is listed for this step.
- Alternative to steps 3-4: Adenosyl cobyrinate hexaamide <=> Adenosyl cobinamide phosphate. Adenosyl cobyrinate hexaamide + D-1-Aminopropan-2-ol O-phosphate + ATP <=> Adenosyl cobinamide phosphate + ADP + Orthophosphate (R06529, EC 6.3.1.10). Catalysed by adenosylcobinamide-phosphate synthase: cbiB.
5) Adenosyl cobinamide phosphate <=> Adenosine-GDP-cobinamide. Reaction R05222. No gene is listed for this step.
6) New starting compound: Dimethylbenzimidazole <=> N1-(5-Phospho-alpha-D-ribosyl)-5,6-dimethylbenzimidazole. Nicotinate D-ribonucleotide + Dimethylbenzimidazole <=> Nicotinate + N1-(5-Phospho-alpha-D-ribosyl)-5,6-dimethylbenzimidazole + H+ (R04148, EC 2.4.2.21). Catalysed by nicotinate-nucleotide--dimethylbenzimidazole phosphoribosyltransferase: cobT (NQ490_00710).
7) N1-(5-Phospho-alpha-D-ribosyl)-5,6-dimethylbenzimidazole <=> alpha-Ribazole. Reaction R04594. No gene is listed for this step.
8) Adenosine-GDP-cobinamide + alpha-Ribazole <=> Cobamide coenzyme. Reaction R05223. No gene is listed for this step.

[Reaction sequence 30 (genes listed for only part of it)]
1) D-Glyceraldehyde 3-phosphate + Pyruvate <=> 1-Deoxy-D-xylulose 5-phosphate. Pyruvate + D-Glyceraldehyde 3-phosphate <=> 1-Deoxy-D-xylulose 5-phosphate + CO2 (R05636, EC 2.2.1.7). Catalysed by 1-deoxy-D-xylulose-5-phosphate synthase: dxs (NQ490_14685).
2) 1-Deoxy-D-xylulose 5-phosphate <=> 2-C-Methyl-D-erythritol 4-phosphate. 2-C-Methyl-D-erythritol 4-phosphate + NADP+ <=> 1-Deoxy-D-xylulose 5-phosphate + NADPH + H+ (R05688, EC 1.1.1.267). Catalysed by 1-deoxy-D-xylulose-5-phosphate reductoisomerase: dxr (NQ490_13690).
3) 2-C-Methyl-D-erythritol 4-phosphate <=> 4-(Cytidine 5'-diphospho)-2-C-methyl-D-erythritol. Reaction R05633. No gene is listed for this step.
4) 4-(Cytidine 5'-diphospho)-2-C-methyl-D-erythritol <=> 2-Phospho-4-(cytidine 5'-diphospho)-2-C-methyl-D-erythritol. Reaction R05634. No gene is listed for this step.
5) 2-Phospho-4-(cytidine 5'-diphospho)-2-C-methyl-D-erythritol <=> 2-C-Methyl-D-erythritol 2,4-cyclodiphosphate. 2-Phospho-4-(cytidine 5'-diphospho)-2-C-methyl-D-erythritol <=> 2-C-Methyl-D-erythritol 2,4-cyclodiphosphate + CMP (R05637, EC 4.6.1.12). Catalysed by 2-C-methyl-D-erythritol 2,4-cyclodiphosphate synthase: ispF (NQ490_13765).
6) 2-C-Methyl-D-erythritol 2,4-cyclodiphosphate <=> 1-Hydroxy-2-methyl-2-butenyl 4-diphosphate. 2-C-Methyl-D-erythritol 2,4-cyclodiphosphate + 2 Reduced ferredoxin <=> 1-Hydroxy-2-methyl-2-butenyl 4-diphosphate + H2O + 2 Oxidized ferredoxin (R08689, EC 1.17.7.1). Catalysed by (E)-4-hydroxy-3-methylbut-2-enyl-diphosphate synthase: ispG (NQ490_13700). Alternatively: 1-Hydroxy-2-methyl-2-butenyl 4-diphosphate + H2O + Oxidized flavodoxin <=> 2-C-Methyl-D-erythritol 2,4-cyclodiphosphate + Reduced flavodoxin (R10859, EC 1.17.7.3). Catalysed by (E)-4-hydroxy-3-methylbut-2-enyl-diphosphate synthase: ispG.
7) 1-Hydroxy-2-methyl-2-butenyl 4-diphosphate <=> Isopentenyl diphosphate. Reaction R05884. No gene is listed for this step.
8) Isopentenyl diphosphate <=> Dimethylallyl diphosphate. Reaction R01123. No gene is listed for this step.

[Reaction sequence 31 (genes listed for only part of it)]
1) IMP <=> Xanthosine 5'-phosphate. IMP + NAD+ + H2O <=> Xanthosine 5'-phosphate + NADH + H+ (R01130, EC 1.1.1.205). Catalysed by IMP dehydrogenase: NQ490_13590.
2) Xanthosine 5'-phosphate <=> GMP. ATP + Xanthosine 5'-phosphate + Ammonia <=> AMP + Diphosphate + GMP (R01230, EC 6.3.5.2). Catalysed by GMP synthase (glutamine-hydrolysing): guaA (NQ490_14050). Alternatively: ATP + Xanthosine 5'-phosphate + L-Glutamine + H2O <=> AMP + Diphosphate + GMP + L-Glutamate (R01231, EC 6.3.5.2). Catalysed by GMP synthase (glutamine-hydrolysing): guaA.
3) GMP <=> GDP. ATP + GMP <=> ADP + GDP (R00332, EC 2.7.4.8). Catalysed by guanylate kinase: gmk (NQ490_00475).
4) GDP <=> GTP. Reaction R00330. No gene is listed for this step.

[Reaction sequence 32 (genes listed for only part of it)]
1) D-Glucuronate <=> D-Fructuronate (R01482, EC 5.3.1.12). Catalysed by glucuronate isomerase: uxaC (NQ490_04905).
2) D-Fructuronate <=> D-Mannonate. D-Mannonate + NAD+ <=> D-Fructuronate + NADH + H+ (R02454, EC 1.1.1.57). Catalysed by fructuronate reductase: NQ490_04780, NQ490_07475.
3) D-Mannonate <=> 2-Dehydro-3-deoxy-D-gluconate. D-Mannonate <=> 2-Dehydro-3-deoxy-D-gluconate + H2O (R05606, EC 4.2.1.8). Catalysed by mannonate dehydratase: uxuA (NQ490_04775), NQ490_07480.
4) 2-Dehydro-3-deoxy-D-gluconate <=> 2-Dehydro-3-deoxy-6-phospho-D-gluconate. ATP + 2-Dehydro-3-deoxy-D-gluconate <=> ADP + 2-Dehydro-3-deoxy-6-phospho-D-gluconate (R01541, EC 2.7.1.45). Catalysed by 2-dehydro-3-deoxygluconokinase: NQ490_08750, NQ490_11745.
5) 2-Dehydro-3-deoxy-6-phospho-D-gluconate <=> Pyruvate + D-Glyceraldehyde 3-phosphate. Reaction R05605. No gene is listed for this step.

[Reaction sequence 33 (genes listed for only part of it)]
1) Oxaloacetate + Acetyl-CoA <=> Citrate. Citrate + CoA <=> Acetyl-CoA + H2O + Oxaloacetate (R00351, EC 2.3.3.5). Catalysed by 2-methylcitrate synthase: NQ490_05205, NQ490_09695.
2) Citrate <=> Isocitrate. Reaction R01325 then R01900 or R01324. No gene is listed for this step.
3) Isocitrate <=> 2-Oxoglutarate. Isocitrate + NADP+ <=> Oxalosuccinate + NADPH + H+ (R01899, EC 1.1.1.42). Catalysed by isocitrate dehydrogenase: NQ490_09520. Then: Oxalosuccinate <=> 2-Oxoglutarate + CO2 (R00268, EC 1.1.1.42). Catalysed by isocitrate dehydrogenase: NQ490_09520. Alternatively: Isocitrate + NADP+ <=> 2-Oxoglutarate + CO2 + NADPH + H+ (R00267, EC 1.1.1.42). Catalysed by isocitrate dehydrogenase: NQ490_09520.

[Reaction sequence 34 (genes listed for only part of it)]
1) Acetyl-CoA <=> Malonyl-CoA. ATP + Acetyl-CoA + HCO3- <=> ADP + Orthophosphate + Malonyl-CoA (R00742, EC 6.4.1.2). Catalysed by acetyl-CoA carboxylase carboxyl transferase subunit alpha: NQ490_01325; acetyl-CoA carboxylase carboxyl transferase subunit beta: accD (NQ490_01330).
2) Malonyl-CoA <=> Malonyl-[acyl-carrier protein]. Malonyl-CoA + Acyl-carrier protein <=> CoA + Malonyl-[acyl-carrier protein] (R01626, EC 2.3.1.39). Catalysed by [acyl-carrier-protein] S-malonyltransferase: fabD (NQ490_01310).
3) From the substrate of step 1: Acetyl-CoA <=> Acetyl-[acyl-carrier protein]. Reaction R01624. No gene is listed for this step.
4) Acetyl-[acyl-carrier protein] + Malonyl-[acyl-carrier protein] <=> Acetoacetyl-[acp]. Reaction R04355 (fabF), as in step 1 of reaction sequence 1.
- Alternative to steps 3-4: Acetyl-CoA + Malonyl-[acyl-carrier protein] <=> Acetoacetyl-[acp]. Acetyl-CoA + Malonyl-[acyl-carrier protein] <=> Acetoacetyl-[acp] + CoA + CO2 (R10707, EC 2.3.1.180). Catalysed by 3-oxoacyl-[acyl-carrier-protein] synthase III: NQ490_01320.

[Reaction sequence 35]
1) Dimethylallyl diphosphate + Isopentenyl diphosphate <=> Geranyl diphosphate. Dimethylallyl diphosphate + Isopentenyl diphosphate <=> Diphosphate + Geranyl diphosphate (R01658, EC 2.5.1.1). Catalysed by geranylgeranyl diphosphate synthase, type II: NQ490_14675.
2) Geranyl diphosphate + Isopentenyl diphosphate <=> trans,trans-Farnesyl diphosphate. Geranyl diphosphate + Isopentenyl diphosphate <=> Diphosphate + trans,trans-Farnesyl diphosphate (R02003, EC 2.5.1.10). Catalysed by geranylgeranyl diphosphate synthase, type II: NQ490_14675.
3) trans,trans-Farnesyl diphosphate + Isopentenyl diphosphate <=> Geranylgeranyl diphosphate. trans,trans-Farnesyl diphosphate + Isopentenyl diphosphate <=> Diphosphate + Geranylgeranyl diphosphate (R02061, EC 2.5.1.29). Catalysed by geranylgeranyl diphosphate synthase, type II: NQ490_14675.

[Reaction sequence 36 (genes listed for only part of it)]
1) IMP <=> N6-(1,2-Dicarboxyethyl)-AMP. GTP + IMP + L-Aspartate <=> GDP + Orthophosphate + N6-(1,2-Dicarboxyethyl)-AMP (R01135, EC 6.3.4.4). Catalysed by adenylosuccinate synthase: NQ490_01155.
2) N6-(1,2-Dicarboxyethyl)-AMP <=> AMP. N6-(1,2-Dicarboxyethyl)-AMP <=> Fumarate + AMP (R01083, EC 4.3.2.2). Catalysed by adenylosuccinate lyase: purB.
3) AMP <=> ADP. ATP + AMP <=> 2 ADP (R00127, EC 2.7.4.3). Catalysed by adenylate kinase: NQ490_02610.
4) ADP <=> ATP. Reaction R00331. No gene is listed for this step.

[Reaction sequence 37 (genes listed for only part of it)]
1) UMP <=> UDP. ATP + UMP <=> ADP + UDP (R00158, EC 2.7.4.22). Catalysed by uridylate kinase: pyrH (NQ490_13675).
2) UDP <=> UTP. Reaction R00156. No gene is listed for this step.
3) UTP <=> CTP. ATP + UTP + Ammonia <=> ADP + Orthophosphate + CTP (R00571, EC 6.3.4.2). Catalysed by CTP synthase: NQ490_05200. Alternatively: ATP + UTP + L-Glutamine + H2O <=> ADP + Orthophosphate + CTP + L-Glutamate (R00573, EC 6.3.4.2). Catalysed by CTP synthase: NQ490_05200.
4) CTP <=> CDP. Reaction R00570. No gene is listed for this step.

[Reaction sequence 38 (genes listed for only part of it)]
1) L-Arginine <=> Agmatine. L-Arginine <=> Agmatine + CO2 (R00566, EC 4.1.1.19). Catalysed by arginine decarboxylase: NQ490_06315.
2) Agmatine <=> Putrescine. Agmatine + H2O <=> Putrescine + Urea (R01157, EC 3.5.3.11). Catalysed by agmatinase: speB (NQ490_06305).
3) New starting compound: S-Adenosyl-L-methionine <=> S-Adenosylmethioninamine. Reaction R00178. No gene is listed for this step.
4) S-Adenosylmethioninamine + Putrescine <=> Spermidine. S-Adenosylmethioninamine + Putrescine <=> 5'-Methylthioadenosine + Spermidine (R01920, EC 2.5.1.16). Catalysed by spermidine synthase: speE (NQ490_06310).

[Reaction sequence 39 (genes listed for only part of it)]
1) Pyruvate <=> (R)-2-Methylmalate. Reaction R07399. No gene is listed for this step.
2) (R)-2-Methylmalate <=> 2-Methylmaleate. (R)-2-Methylmalate <=> 2-Methylmaleate + H2O (R03896, EC 4.2.1.35). Catalysed by 3-isopropylmalate/(R)-2-methylmalate dehydratase large subunit: leuC; 3-isopropylmalate/(R)-2-methylmalate dehydratase small subunit: leuD.
3) 2-Methylmaleate <=> D-erythro-3-Methylmalate. 2-Methylmaleate + H2O <=> D-erythro-3-Methylmalate (R03898, EC 4.2.1.35). Catalysed by 3-isopropylmalate/(R)-2-methylmalate dehydratase large subunit: leuC; 3-isopropylmalate/(R)-2-methylmalate dehydratase small subunit: leuD.
4) D-erythro-3-Methylmalate <=> 2-Oxobutanoate. 2-Oxobutanoate + CO2 + NADH + H+ <=> D-erythro-3-Methylmalate + NAD+ (R00994, EC 1.1.1.85). Catalysed by 3-isopropylmalate dehydrogenase: leuB.

[Reaction sequence 40 (genes listed for only part of it)]
1) L-Methionine <=> S-Adenosyl-L-methionine. Orthophosphate + Diphosphate + S-Adenosyl-L-methionine <=> ATP + L-Methionine + H2O (R00177, EC 2.5.1.6). Catalysed by S-adenosylmethionine synthetase: metK (NQ490_14130).
2) S-Adenosyl-L-methionine <=> S-Adenosyl-L-homocysteine. Reaction R10404. No gene is listed for this step.
3) S-Adenosyl-L-homocysteine <=> S-Ribosyl-L-homocysteine. S-Adenosyl-L-homocysteine + H2O <=> S-Ribosyl-L-homocysteine + Adenine (R00194, EC 3.2.2.9). Catalysed by adenosylhomocysteine nucleosidase: NQ490_04475.
4) S-Ribosyl-L-homocysteine <=> L-Homocysteine. S-Ribosyl-L-homocysteine <=> (S)-4,5-Dihydroxypentane-2,3-dione + L-Homocysteine (R01291, EC 4.4.1.21). Catalysed by S-ribosylhomocysteine lyase: NQ490_00575.
5) L-Homocysteine <=> L-Cystathionine. Reaction R10305. No gene is listed for this step.
6) L-Cystathionine <=> L-Cysteine. Reaction R01001. No gene is listed for this step.

[Reaction sequence 41 (genes listed for only part of it)]
1) UDP <=> dUDP. Reaction R02018. No gene is listed for this step.
2) dUDP <=> dUTP. Reaction R02331. No gene is listed for this step.
3) dUTP <=> dUMP. dUTP + H2O <=> dUMP + Diphosphate (R02100, EC 3.6.1.23). Catalysed by dUTP diphosphatase: dut (NQ490_02910).
4) dUMP <=> dTMP. 5,10-Methylenetetrahydrofolate + dUMP + NADPH + H+ <=> Tetrahydrofolate + dTMP + NADP+ (R06613, EC 2.1.1.148). Catalysed by thymidylate synthase (FAD): thyX (NQ490_14155).
5) dTMP <=> dTDP. ATP + dTMP <=> ADP + dTDP (R02094, EC 2.7.4.9). Catalysed by dTMP kinase: NQ490_14160.
6) dTDP <=> dTTP. Reaction R02093. No gene is listed for this step.

[Reaction sequence 42 (genes listed for only part of it)]
1) Glycine + NAD+ <=> ADP-5-ethyl-4-methylthiazole-2-carboxylate. Reaction R12026. No gene is listed for this step.
2) ADP-5-ethyl-4-methylthiazole-2-carboxylate <=> 2-(2-Carboxy-4-methylthiazol-5-yl)ethyl phosphate. Reaction R10711. No gene is listed for this step.
3) New starting compound: Aminoimidazole ribotide <=> 4-Amino-2-methyl-5-(phosphooxymethyl)pyrimidine. Aminoimidazole ribotide + S-Adenosyl-L-methionine <=> 4-Amino-2-methyl-5-(phosphooxymethyl)pyrimidine + 5'-Deoxyadenosine + L-Methionine + Formate + CO (R03472, EC 4.1.99.17). Catalysed by phosphomethylpyrimidine synthase: thiC (NQ490_09885).
4) 4-Amino-2-methyl-5-(phosphooxymethyl)pyrimidine <=> 4-Amino-5-hydroxymethyl-2-methylpyrimidine diphosphate. Reaction R04509 (thiD), as in step 3 of reaction sequence 13.
5) 4-Amino-5-hydroxymethyl-2-methylpyrimidine diphosphate + 2-(2-Carboxy-4-methylthiazol-5-yl)ethyl phosphate <=> Thiamin monophosphate. 4-Amino-5-hydroxymethyl-2-methylpyrimidine diphosphate + 2-(2-Carboxy-4-methylthiazol-5-yl)ethyl phosphate <=> Thiamin monophosphate + Diphosphate + CO2 (R10712, EC 2.5.1.3). Catalysed by thiamine-phosphate pyrophosphorylase: thiE.
6) Thiamin monophosphate <=> Thiamin diphosphate. Reaction R00617. No gene is listed for this step.

[Reaction sequence 43 (genes listed for only part of it)]
1) 3-Phospho-D-glycerate <=> 3-Phosphonooxypyruvate. 3-Phospho-D-glycerate + NAD+ <=> 3-Phosphonooxypyruvate + NADH + H+ (R01513, EC 1.1.1.95). Catalysed by D-3-phosphoglycerate dehydrogenase / 2-oxoglutarate reductase: NQ490_11660.
2) 3-Phosphonooxypyruvate <=> O-Phospho-L-serine. O-Phospho-L-serine + 2-Oxoglutarate <=> 3-Phosphonooxypyruvate + L-Glutamate (R04173, EC 2.6.1.52). Catalysed by phosphoserine aminotransferase: serC (NQ490_11665).
3) O-Phospho-L-serine <=> L-Serine. Reaction R00582. No gene is listed for this step.

[Reaction sequence 44]
1) Starch <=> D-Glucose 1-phosphate. Starch + Orthophosphate <=> Amylose + D-Glucose 1-phosphate (R02111, EC 2.4.1.1). Catalysed by glycogen phosphorylase: NQ490_02895, glgP (NQ490_05500); 4-alpha-glucanotransferase: malQ (NQ490_04495), malQ (NQ490_05525).
2) D-Glucose 1-phosphate <=> D-Glucose 6-phosphate (R08639, EC 5.4.2.2). Catalysed by phosphoglucomutase: NQ490_00940, NQ490_08455.

[Reaction sequence 45 (genes listed for only part of it)]
1) GMP <=> Guanosine. Reaction R01227. No gene is listed for this step.
2) Guanosine <=> Guanine. Guanosine + Orthophosphate <=> Guanine + alpha-D-Ribose 1-phosphate (R02147, EC 2.4.2.1). Catalysed by purine-nucleoside phosphorylase: NQ490_13635; purine-nucleoside phosphorylase: deoD (NQ490_00910).
3) Guanine <=> Xanthine. Guanine + H2O <=> Xanthine + Ammonia (R01676, EC 3.5.4.3). Catalysed by guanine deaminase: NQ490_04375.
4) Xanthine <=> Urate. Reaction R02103 or R02107. No gene is listed for this step.

[Further reactions]
- Hexanoyl-CoA <=> trans-Hex-2-enoyl-CoA. Hexanoyl-CoA + FAD <=> trans-Hex-2-enoyl-CoA + FADH2 (R04751, EC 1.3.8.1). Catalysed by butyryl-CoA dehydrogenase: NQ490_10970.
- 3-Oxohexanoyl-CoA <=> Butanoyl-CoA + Acetyl-CoA. Acetyl-CoA + Butanoyl-CoA <=> CoA + 3-Oxohexanoyl-CoA (R01177, EC 2.3.1.9). Catalysed by acetyl-CoA C-acetyltransferase: NQ490_10955.
- Butanoyl-CoA <=> Crotonoyl-CoA. Butanoyl-CoA + FAD <=> FADH2 + Crotonoyl-CoA (R01175, EC 1.3.8.1). Catalysed by butyryl-CoA dehydrogenase: NQ490_10970.
- Crotonoyl-CoA <=> (S)-3-Hydroxybutanoyl-CoA. (S)-3-Hydroxybutanoyl-CoA <=> Crotonoyl-CoA + H2O (R03026, EC 4.2.1.150). Catalysed by short-chain-enoyl-CoA hydratase: NQ490_10960.
- Acetoacetyl-CoA <=> Acetyl-CoA. 2 Acetyl-CoA <=> CoA + Acetoacetyl-CoA (R00238, EC 2.3.1.9). Catalysed by acetyl-CoA C-acetyltransferase: NQ490_10955.
- Fumarate <=> (S)-Malate. (S)-Malate <=> Fumarate + H2O (R01082, EC 4.2.1.2). Catalysed by fumarate hydratase subunit alpha: NQ490_01140; fumarate hydratase subunit beta: NQ490_01130.
- Acetyl-CoA <=> Pyruvate. 2 Reduced ferredoxin + Acetyl-CoA + CO2 + 2 H+ <=> 2 Oxidized ferredoxin + Pyruvate + CoA (R01196, EC 1.2.7.1). Catalysed by pyruvate-ferredoxin/flavodoxin oxidoreductase: nifJ (NQ490_07405).
- Acetyl-CoA <=> Pyruvate. Pyruvate + CoA + Oxidized flavodoxin <=> Acetyl-CoA + CO2 + Reduced flavodoxin (R10866, EC 1.2.8.1). Catalysed by pyruvate-ferredoxin/flavodoxin oxidoreductase: nifJ.
- Pyruvate <=> Phosphoenolpyruvate. ATP + Pyruvate + Orthophosphate <=> AMP + Phosphoenolpyruvate + Diphosphate (R00206, EC 2.7.9.1). Catalysed by pyruvate, orthophosphate dikinase: ppdK (NQ490_01970).

This pathway is Metabolic pathways - Subdoligranulum variabile.
KEGG pathway svj01100
